Cardiolipin Biosynthesis CL(11:0/14:0/i-14:0/a-25:0) (PW260373)

Organism: Mus musculus
Category: Metabolic
Propagated by homology from PW185873

Description:
Cardiolipin (CL) is an important component of the inner mitochondrial membrane where it constitutes about 20% of the total lipid composition. It is essential for the optimal function of numerous enzymes that are involved in mitochondrial energy metabolism (Wikipedia). Cardiolipin biosynthesis occurs mainly in the mitochondria, but there also exists an alternative synthesis route for CDP-diacylglycerol that takes place in the endoplasmic reticulum. This second route may supplement this pathway. All membrane-localized enzymes are coloured dark green in the image. First, dihydroxyacetone phosphate (or glycerone phosphate) from glycolysis is used by the cytosolic enzyme glycerol-3-phosphate dehydrogenase [NAD(+)] to synthesize sn-glycerol 3-phosphate. Second, the mitochondrial outer membrane enzyme glycerol-3-phosphate acyltransferase esterifies an acyl-group to the sn-1 position of sn-glycerol 3-phosphate to form 1-acyl-sn-glycerol 3-phosphate (lysophosphatidic acid or LPA). Third, the enzyme 1-acyl-sn-glycerol-3-phosphate acyltransferase converts LPA into phosphatidic acid (PA or 1,2-diacyl-sn-glycerol 3-phosphate) by esterifying an acyl-group to the sn-2 position of the glycerol backbone. PA is then transferred to the inner mitochondrial membrane to continue cardiolipin synthesis. Fourth, magnesium-dependent phosphatidate cytidylyltransferase catalyzes the conversion of PA into CDP-diacylglycerol. Fifth, CDP-diacylglycerol--glycerol-3-phosphate 3-phosphatidyltransferase synthesizes phosphatidylglycerophosphate (PGP). Sixth, phosphatidylglycerophosphatase and protein-tyrosine phosphatase dephosphorylates PGP to form phosphatidylglycerol (PG). Last, cardiolipin synthase catalyzes the synthesis of cardiolipin by transferring a phosphatidyl group from a second CDP-diacylglycerol to PG. It requires a divalent metal cation cofactor.

Reactions among these elements:
1. Dihydroxyacetone phosphate + NADH => Glycerol 3-phosphate + NAD; catalyst: Glycerol-3-phosphate dehydrogenase [NAD(+)], cytoplasmic (Gpd1)

Proteins:
Glycerol-3-phosphate dehydrogenase [NAD(+)], cytoplasmic (Gpd1, P13707); Glycerol-3-phosphate dehydrogenase [NAD(+)], cytoplasmic (Gpd1, Q5DTS5); 1-Acyl-sn-glycerol-3-phosphate acyltransferase epsilon (Agpat5, Q9D1E8); 1-acyl-sn-glycerol-3-phosphate acyltransferase epsilon (Agpat5, Q8CGN6); Phosphatidate cytidylyltransferase 2 (Cds2, Q99L43); Phosphatidate cytidylyltransferase 2 (Cds2, Q6NSU1); CDP-diacylglycerol--glycerol-3-phosphate 3-phosphatidyltransferase, mitochondrial (Pgs1, Q8BHF7); CDP-diacylglycerol--glycerol-3-phosphate 3-phosphatidyltransferase, mitochondrial (Pgs1, Q8R4R7); Phosphatidylglycerophosphatase and protein-tyrosine phosphatase 1 (Ptpmt1, Q66GT5); Phosphatidylglycerophosphatase and protein-tyrosine phosphatase 1 (Ptpmt1, Q9D622); Glycerol-3-phosphate acyltransferase; Cardiolipin synthase

Genes in the diagram:
Gpam, Crls1

Metabolites:
CDP-DG(i-14:0/a-25:0); Coenzyme A; Cytidine monophosphate; Cytidine triphosphate; Dihydroxyacetone phosphate; Glycerol 3-phosphate; Hydrogen Ion; NAD; NADH; PG(16:0/16:0); Phosphate; Pyrophosphate; Tetradecanoyl-CoA ; Undecanoyl-CoA; Water